faecalibacterium_taiwanense (brovolia/bacmodel): ethylene glycol degradation
Organism: Faecalibacterium taiwanense
4 reactions and 2 genes.

- NAD + 1,2-Ethanediol <=> H+ + NADH + Glycolaldehyde in the cytosol. 1,2-Ethanediol:NAD+ oxidoreductase (EC 1.1.1.77), encoded by scaffold1_size448814_174 or scaffold4_size319973_185.
- NAD + 1,2-Propanediol <=> H+ + NADH + L-Lactaldehyde in the cytosol. Propane-1,2-diol:NAD+ oxidoreductase (EC 1.1.1.77), encoded by scaffold1_size448814_174 or scaffold4_size319973_185.
- NAD + (2S)-propane-1,2-diol <=> H+ + NADH + L-Lactaldehyde in the cytosol. (S)-Propane-1,2-diol:NAD+ oxidoreductase (EC 1.1.1.77), encoded by scaffold1_size448814_174 or scaffold4_size319973_185.
- NAD + (R)-1,2-Propanediol <=> H+ + NADH + D-Lactaldehyde in the cytosol. (R)-Propane-1,2-diol:NAD+ oxidoreductase (EC 1.1.1.77), encoded by scaffold1_size448814_174 or scaffold4_size319973_185.